One subsystem of KBase model GCF_000247605.1, a genome-scale metabolic model of Acetobacterium woodii DSM 1030: 5 reactions and 9 genes.
The model file names no subsystems; reactions are grouped by the subsystem or pathway that their identifiers have in BiGG, VMH, KEGG or MetaCyc, so a group may be only a fragment of its pathway.

- 1,2-Propanediol -> H2O + Propanal in the cytosol. Propane-1,2-diol hydro-lyase (EC 4.2.1.28), encoded by AWO_RS13330 or AWO_RS13320 or AWO_RS13325.
- CoA + 2-Oxobutyrate <-> Formate + Propionyl-CoA in the cytosol. propanoyl-CoA:formate C-propanoyltransferase (EC 2.3.1.-, 2.3.1.54), encoded by AWO_RS07680 and AWO_RS18520 and AWO_RS07675.
- Glycerone-phosphate -> Phosphate + 2-Oxopropanal in the cytosol. glycerone-phosphate phosphate-lyase (methylglyoxal-forming) (EC 4.2.3.3), encoded by AWO_RS00470.
- ATP + Propionate <-> ADP + Propionyl phosphate in the cytosol. ATP:propanoate phosphotransferase (EC 2.7.2.1, 2.7.2.15), encoded by AWO_RS10960.
- Acetate + Acetoacetyl-CoA <-> Acetyl-CoA + Acetoacetate in the cytosol. Acetoacetyl-CoA:acetate CoA-transferase (EC 2.8.3.-, 2.8.3.8), encoded by AWO_RS08085.

Subsystem: Propanoate metabolism